KBase model GCF_001421015.2: Glycolysis / Gluconeogenesis
Organism: Paenibacillus bovis
20 reactions and 41 genes.
The model file names no subsystems; reactions are grouped by the subsystem or pathway that their identifiers have in BiGG, VMH, KEGG or MetaCyc, so a group may be only a fragment of its pathway.

1. Salicin 6-phosphate glucohydrolase (rxn03482_c0), EC 3.2.1.86
   H2O + Salicin-6P => beta-D-Glucose 6-phosphate + Saligenin  (cytosol)
   Genes: AR543_RS15150 and AR543_RS03915 and AR543_RS02350 and AR543_RS15510 and AR543_RS14950 and AR543_RS19130

2. beta-D-Glucose 6-phosphate ketol-isomerase (rxn02380_c0), EC 5.3.1.9
   beta-D-Glucose 6-phosphate <=> D-fructose-6-phosphate  (cytosol)
   Genes: AR543_RS08685

3. ATP:beta-D-glucose 6-phosphotransferase (rxn01169_c0), EC 2.7.1.1, 2.7.1.2
   ATP + beta-D-Glucose <=> ADP + H+ + beta-D-Glucose 6-phosphate  (cytosol)
   Genes: AR543_RS05290 and AR543_RS03615

4. alpha-D-Glucose 6-phosphate ketol-isomerase (rxn01977_c0), EC 5.1.3.15, 5.3.1.9
   D-glucose-6-phosphate <=> beta-D-Glucose 6-phosphate  (cytosol)
   Genes: AR543_RS08685

5. D-Glyceraldehyde-3-phosphate:NAD+ oxidoreductase(phosphorylating) (rxn00781_c0), EC 1.2.1.12, 1.2.1.59
   NAD + Phosphate + Glyceraldehyde3-phosphate <=> NADH + H+ + 1,3-Bisphospho-D-glycerate  (cytosol)
   Genes: AR543_RS03670

6. ATP:3-phospho-D-glycerate 1-phosphotransferase (rxn01100_c0), EC 2.7.2.3
   ATP + 3-Phosphoglycerate <=> ADP + 1,3-Bisphospho-D-glycerate  (cytosol)
   Genes: AR543_RS03675

7. (S)-Lactate:NAD+ oxidoreductase (rxn00499_c0), EC 1.1.1.27
   NAD + L-Lactate <=> NADH + Pyruvate + H+  (cytosol)
   Genes: AR543_RS04770 and AR543_RS13490

8. ATP:pyruvate 2-O-phosphotransferase (rxn00148_c0), EC 2.7.1.40
   ATP + Pyruvate <=> ADP + Phosphoenolpyruvate + H+  (cytosol)
   Genes: AR543_RS09905 and AR543_RS04130

9. 2-phospho-D-glycerate hydro-lyase (phosphoenolpyruvate-forming) (rxn00459_c0), EC 4.2.1.11
   2-Phospho-D-glycerate <=> H2O + Phosphoenolpyruvate  (cytosol)
   Genes: AR543_RS19790 and AR543_RS03690

10. pyruvate:thiamin diphosphate acetaldehydetransferase (decarboxylating) (rxn00011_c0), EC 1.2.4.1, 2.2.1.6, 4.1.1.1
   Pyruvate + TPP + H+ => CO2 + 2-Hydroxyethyl-ThPP  (cytosol)
   Genes: AR543_RS06965 or (AR543_RS19630 and AR543_RS09230 and AR543_RS09225) or AR543_RS08105 or (AR543_RS15275 and AR543_RS15270)

11. 2-(alpha-Hydroxyethyl)thiamine diphosphate:lipoamide (rxn02342_c0), EC 1.2.4.1
   Lipoamide + 2-Hydroxyethyl-ThPP <=> TPP + S-Acetyldihydrolipoamide  (cytosol)
   Genes: AR543_RS15275 and AR543_RS15270

12. rxn00544 (rxn00544_c0), EC 4.1.1.1
   TPP + Acetaldehyde <=> 2-Hydroxyethyl-ThPP  (cytosol)
   Genes: AR543_RS06965

13. acetyl-CoA:enzyme N6-(dihydrolipoyl)lysine S-acetyltransferase (rxn01871_c0), EC 2.3.1.12
   Acetyl-CoA + Dihydrolipoamide <=> CoA + S-Acetyldihydrolipoamide  (cytosol)
   Genes: AR543_RS15265

14. D-glyceraldehyde-3-phosphate aldose-ketose-isomerase (rxn00747_c0), EC 5.3.1.1
   Glyceraldehyde3-phosphate <=> Glycerone-phosphate  (cytosol)
   Genes: AR543_RS03680

15. glycogen synthase (ADPGlc) (rxn08615_c0), EC 2.4.1.21
   ADPglucose + glycogen(n-1) <=> ADP + Glycogen  (cytosol)
   Genes: AR543_RS15180

16. Arbutin 6-phosphate glucohydrolase (rxn03481_c0), EC 3.2.1.86
   H2O + Arbutin-6P => Quinol + beta-D-Glucose 6-phosphate  (cytosol)
   Genes: AR543_RS15150 and AR543_RS03915 and AR543_RS15510 and AR543_RS14950 and AR543_RS02350 and AR543_RS19130

17. 2-Phospho-D-glycerate 2,3-phosphomutase (rxn01106_c0), EC 5.4.2.1, 5.4.2.11, 5.4.2.12
   2-Phospho-D-glycerate <=> 3-Phosphoglycerate  (cytosol)
   Genes: AR543_RS08070 or AR543_RS03685

18. Ethanol:NAD+ oxidoreductase (rxn00543_c0), EC 1.1.1.1, 1.1.1.71
   NAD + Ethanol <=> NADH + H+ + Acetaldehyde  (cytosol)
   Genes: AR543_RS12040 and AR543_RS10640 and AR543_RS19540 and AR543_RS04365 and AR543_RS17180 and AR543_RS05760

19. Acetaldehyde:NAD+ oxidoreductase (rxn00506_c0), EC 1.2.1.3, 1.2.1.5
   H2O + NAD + Acetaldehyde => NADH + Acetate + 2 H+  (cytosol)
   Genes: AR543_RS13570 and AR543_RS04715 and AR543_RS12395 and AR543_RS02665 and AR543_RS14195

20. Acetate:CoA ligase (AMP-forming) (rxn00175_c0), EC 6.2.1.1
   ATP + CoA + Acetate <=> PPi + AMP + Acetyl-CoA + H+  (cytosol)
   Genes: AR543_RS12825